Cardiolipin Biosynthesis CL(i-12:0/13:0/19:0/23:0) (SMP0228002)

Organism: Homo sapiens
Category: Metabolite Pathway / Metabolic

Summary
Cardiolipin (CL) is an important component of the inner mitochondrial membrane where it constitutes about 20% of the total lipid composition. It is essential for the optimal function of numerous enzymes that are involved in mitochondrial energy metabolism (Wikipedia). Cardiolipin biosynthesis occurs mainly in the mitochondria, but there also exists an alternative synthesis route for CDP-diacylglycerol that takes place in the endoplasmic reticulum. This second route may supplement this pathway. All membrane-localized enzymes are coloured dark green in the image. First, dihydroxyacetone phosphate (or glycerone phosphate) from glycolysis is used by the cytosolic enzyme glycerol-3-phosphate dehydrogenase [NAD(+)] to synthesize sn-glycerol 3-phosphate. Second, the mitochondrial outer membrane enzyme glycerol-3-phosphate acyltransferase esterifies an acyl-group to the sn-1 position of sn-glycerol 3-phosphate to form 1-acyl-sn-glycerol 3-phosphate (lysophosphatidic acid or LPA). Third, the enzyme 1-acyl-sn-glycerol-3-phosphate acyltransferase converts LPA into phosphatidic acid (PA or 1,2-diacyl-sn-glycerol 3-phosphate) by esterifying an acyl-group to the sn-2 position of the glycerol backbone. PA is then transferred to the inner mitochondrial membrane to continue cardiolipin synthesis. Fourth, magnesium-dependent phosphatidate cytidylyltransferase catalyzes the conversion of PA into CDP-diacylglycerol. Fifth, CDP-diacylglycerol--glycerol-3-phosphate 3-phosphatidyltransferase synthesizes phosphatidylglycerophosphate (PGP). Sixth, phosphatidylglycerophosphatase and protein-tyrosine phosphatase dephosphorylates PGP to form phosphatidylglycerol (PG). Last, cardiolipin synthase catalyzes the synthesis of cardiolipin by transferring a phosphatidyl group from a second CDP-diacylglycerol to PG. It requires a divalent metal cation cofactor.

Reactions among these elements
1. Dihydroxyacetone phosphate + NADH => Glycerol 3-phosphate + NAD; catalysed by Glycerol-3-phosphate dehydrogenase [NAD(+)], cytoplasmic (GPD1)
2. Isododecanoyl-CoA + Glycerol 3-phosphate => Coenzyme A + LysoPA(i-12:0/0:0); catalysed by Glycerol-3-phosphate acyltransferase (GPAM)

Proteins
Glycerol-3-phosphate dehydrogenase [NAD(+)], cytoplasmic (GPD1, P21695); 1-Acyl-sn-glycerol-3-phosphate acyltransferase epsilon (AGPAT5, Q9NUQ2); Phosphatidate cytidylyltransferase 2 (CDS2, O95674); CDP-diacylglycerol--glycerol-3-phosphate 3-phosphatidyltransferase, mitochondrial (PGS1, Q32NB8); Phosphatidylglycerophosphatase and protein-tyrosine phosphatase 1 (PTPMT1, Q8WUK0); Cardiolipin synthase (CRLS1, Q9UJA2); Glycerol-3-phosphate acyltransferase

Genes in the diagram
GPAM

Metabolites
Coenzyme A; Cytidine monophosphate; Cytidine triphosphate; Dihydroxyacetone phosphate; Glycerol 3-phosphate; Hydrogen Ion; Isododecanoyl-CoA; LysoPA(i-12:0/0:0); NAD; NADH; PG(16:0/16:0); Phosphate; Pyrophosphate; Tridecanoyl-CoA; Water

References
PMID 16678169, PMID 21173190, PMID 22409430, PMID 16460752, PMID 24549054, PMID 7772607, PMID 14702039, PMID 17974005